Path2Models BMID000000140764: genome-scale metabolic model of Thermosipho africanus (strain TCF52B)
Generated automatically from KEGG and MetaCyc with the SuBliMinaL Toolbox for the Path2Models project (PMID 24180668). The file also holds 1372 placeholder transport steps without genes, one for each metabolite, which are not listed.

The model has 1334 reactions, 2683 metabolites and 879 genes. Metabolites by compartment: intracellular 1325, extracellular 1325, biomass 33.
The model assigns no subsystems; reactions are grouped by the KEGG pathway of their KEGG reaction, so a group may be only a fragment of its pathway. Arrows are two-way because the pipeline did not curate directions.

Subsystems (reactions, genes):
- Reactions with no subsystem: 529, 292
- Purine metabolism: 87, 88
- Pyrimidine metabolism: 83, 67
- Porphyrin and chlorophyll metabolism: 45, 47
- Fatty acid biosynthesis: 40, 5
- Glycolysis / Gluconeogenesis: 34, 53
- Pyruvate metabolism: 32, 40
- Cysteine and methionine metabolism: 30, 33
- One carbon pool by folate: 29, 23
- Glycine, serine and threonine metabolism: 28, 39
- Amino sugar and nucleotide sugar metabolism: 28, 46
- Aminoacyl-tRNA biosynthesis: 26, 54
- Methane metabolism: 25, 45
- Arginine and proline metabolism: 25, 32
- Galactose metabolism: 23, 19
- Nicotinate and nicotinamide metabolism: 22, 25
- Starch and sucrose metabolism: 20, 24
- Pantothenate and CoA biosynthesis: 20, 23
- Carbon fixation in photosynthetic organisms: 19, 30
- Alanine, aspartate and glutamate metabolism: 19, 32
- Phenylalanine, tyrosine and tryptophan biosynthesis: 19, 14
- Carbon fixation pathways in prokaryotes: 18, 44
- Glyoxylate and dicarboxylate metabolism: 18, 19
- Terpenoid backbone biosynthesis: 18, 22
- Folate biosynthesis: 18, 11
- Pentose phosphate pathway: 17, 29
- Histidine metabolism: 17, 11
- Fructose and mannose metabolism: 15, 28
- Valine, leucine and isoleucine degradation: 15, 22
- Butanoate metabolism: 15, 21
- Lysine biosynthesis: 15, 24
- Citrate cycle (TCA cycle): 14, 23
- Peptidoglycan biosynthesis: 14, 21
- Glycerophospholipid metabolism: 14, 18
- Biotin metabolism: 13, 8
- Nitrogen metabolism: 12, 16
- Valine, leucine and isoleucine biosynthesis: 10, 4
- Thiamine metabolism: 10, 8
- Riboflavin metabolism: 10, 10
- Benzoate degradation: 9, 5
- Propanoate metabolism: 9, 15
- Lysine degradation: 8, 10
- Cyanoamino acid metabolism: 8, 8
- Phenylalanine metabolism: 7, 8
- Selenocompound metabolism: 7, 5
- Glycerolipid metabolism: 7, 13
- Fatty acid degradation: 6, 4
- beta-Alanine metabolism: 6, 9
- D-Glutamine and D-glutamate metabolism: 6, 16
- Inositol phosphate metabolism: 5, 4
- Biosynthesis of unsaturated fatty acids: 5, 4
- Tryptophan metabolism: 5, 4
- Sulfur metabolism: 5, 7
- Tyrosine metabolism: 5, 4
- Streptomycin biosynthesis: 5, 9
- Glutathione metabolism: 4, 4
- Aminobenzoate degradation: 4, 7
- Taurine and hypotaurine metabolism: 3, 10
- Glucosinolate biosynthesis: 3, 2
- Sphingolipid metabolism: 3, 3
- Vitamin B6 metabolism: 3, 5
- D-Arginine and D-ornithine metabolism: 3, 1
- Biosynthesis of siderophore group nonribosomal peptides: 3, 2
- Pentose and glucuronate interconversions: 2, 4
- Fatty acid elongation: 2, 2
- Ubiquinone and other terpenoid-quinone biosynthesis: 2, 3
- Isoquinoline alkaloid biosynthesis: 2, 3
- Tropane, piperidine and pyridine alkaloid biosynthesis: 2, 6
- Styrene degradation: 2, 2
- D-Alanine metabolism: 2, 5
- Polyketide sugar unit biosynthesis: 2, 6
- Lipoic acid metabolism: 2, 2
- Atrazine degradation: 2, 2
- Phenylpropanoid biosynthesis: 2, 2
- Ascorbate and aldarate metabolism: 1, 2
- Synthesis and degradation of ketone bodies: 1, 1
- Novobiocin biosynthesis: 1, 3
- Butirosin and neomycin biosynthesis: 1, 1
- Biosynthesis of vancomycin group antibiotics: 1, 2
- Nitrotoluene degradation: 1, 6
- Chloroalkane and chloroalkene degradation: 1, 1
- Zeatin biosynthesis: 1, 1
- Biosynthesis of ansamycins: 1, 1
- Bisphenol degradation: 1, 1
- Retinol metabolism: 1, 2
- Dioxin degradation: 1, 0
- Xylene degradation: 1, 0
- Benzoxazinoid biosynthesis: 1, 2
- Polycyclic aromatic hydrocarbon degradation: 1, 0

Biomass reaction BIOMASS_REACTION: glycine + L-tyrosine zwitterion + L-aspartate(1-) + L-lysinium(1+) + L-threonine zwitterion + L-isoleucine zwitterion + L-leucine zwitterion + L-valine zwitterion + L-argininium(1+) + L-asparagine zwitterion + glutamate(1-) + L-glutamine zwitterion + L-proline + L-histidine zwitterion + L-alanine zwitterion + L-serine + L-cysteine zwitterion + L-methionine zwitterion + L-phenylalanine + L-tryptophan zwitterion + AMP + GMP(3-) + CMP + UMP(2-) + dAMP + dGMP(2-) + dCMP(2-) + dTMP + glycogen + ATP => ADP + phosphate + biomass